One subsystem of Lactobacillus rhamnosus strain Lrh13 (Tjmoutinho/Lactobacillus), a genome-scale metabolic model of Lacticaseibacillus rhamnosus: 3 reactions and 6 genes.
The model file names no subsystems; reactions are grouped by the subsystem or pathway that their identifiers have in BiGG, VMH, KEGG or MetaCyc, so a group may be only a fragment of its pathway.

1. Sedoheptulose 1,7-bisphosphate D-glyceraldehyde-3-phosphate-lyase, EC 4.1.2.-, 4.1.2.13
   Sedoheptulose 1,7-bisphosphate <=> Glycerone-phosphate + D-Erythrose4-phosphate  (cytosol)
   Genes: 47715_._168_._peg_._1794 or 47715_._168_._peg_._2113 or 47715_._168_._peg_._2666 or 47715_._168_._peg_._741

2. Sedoheptulose 1,7-bisphosphate 1-phosphohydrolase, EC 3.1.3.11, 3.1.3.37
   H2O + Sedoheptulose 1,7-bisphosphate => Phosphate + Sedoheptulose7-phosphate  (cytosol)
   Genes: 47715_._168_._peg_._553

3. D-fructose-6-phosphate D-erythrose-4-phosphate-lyase (adding phosphate; acetyl-phosphate-forming), EC 4.1.2.22
   Phosphate + D-fructose-6-phosphate => H2O + Acetylphosphate + D-Erythrose4-phosphate  (cytosol)
   Genes: 47715_._168_._peg_._2121

Subsystem: Carbon fixation in photosynthetic organisms